output_orthofinder_from_HS (PaulineGHG/aucomana): TCA cycle VIII (Chlamydia)
Organism: an organism or community that the file does not name
6 reactions and 14 genes.

1. 2-oxoglutarate dehydrogenase complex (2OXOGLUTARATEDEH-RXN)
   2-oxoglutarate + CoA + NAD+ → succinyl-CoA + CO2 + NADH  (cytosol)
   Genes: (c0145) or (c0804)

2. succinate-CoA ligase (SUCCCOASYN-RXN)
   succinate + CoA + ATP ⇌ succinyl-CoA + ADP + phosphate  (cytosol)
   Genes: (c0805) or (c0806)

3. aspartate transaminase (ASPAMINOTRANS-RXN)
   L-aspartate + 2-oxoglutarate ⇌ oxaloacetate + L-glutamate  (cytosol)
   Genes: c1070

4. malate dehydrogenase (oxaloacetate-decarboxylating) (MALATE-DEH-RXN)
   (S)-malate + NAD+ ⇌ oxaloacetate + NADH + H+  (cytosol)
   Genes: (c3991) or (c0885) or (c1912)

5. fumarate hydratase (FUMHYDR-RXN)
   (S)-malate ⇌ H2O + fumarate  (cytosol)
   Genes: (c5127) or (c2003) or (c2004)

6. fumarate reductase, iron-sulfur protein (RXN-14971)
   an electron-transfer quinone + succinate ⇌ an electron-transfer quinol + fumarate  (cytosol)
   Genes: (c5242) or (c0802) or (c5241)

Genes: c0145, c0804, c1070, c5127, c2003, c2004, c3991, c0885, c1912, c5242, c0802, c5241, c0805, c0806